Propanoate metabolism in Helicobacter pylori (strain 52)
Subsystem of Path2Models BMID000000142835, a genome-scale metabolic model of Helicobacter pylori (strain 52). It holds 5 reactions and 10 genes.
The model assigns no subsystems; reactions are grouped by the KEGG pathway of their KEGG reaction, so a group may be only a fragment of its pathway. Arrows are two-way because the pipeline did not curate directions.

reaction | equation | compartment | EC | gene rule | PMID
MNXR341_i: Acetyl-CoA:acetyl-CoA C-acetyltransferase | CoA + acetoacetyl-CoA(4-) <-> 2 acetyl-CoA(4-) | intracellular | 2.3.1.16, 2.3.1.9 | HPKB_0657 | -
MNXR358_i: Acetyl-CoA:carbon-dioxide ligase (ADP-forming) | H(+) + malonyl-CoA(5-) + ADP + phosphate <-> acetyl-CoA(4-) + ATP + bicarbonate | intracellular | 6.4.1.2 | HPKB_0786 or HPKB_0922 or HPKB_1012 or HPKB_1013 | -
MNXR5630_i: Propionyladenylate:CoA propionyltransferase | H(+) + AMP + propionyl-CoA(4-) <-> CoA + propanoyl-AMP(1-) | intracellular | 6.2.1.1, 6.2.1.17 | HPKB_0407 | -
MNXR5887_i: ATP:propanoate adenylyltransferase | H(+) + ATP + propionate <-> diphosphate(3-) + propanoyl-AMP(1-) | intracellular | 2.8.3.1, 6.2.1.1, 6.2.1.17 | HPKB_0407 | -
MNXR6978_i: 2-oxobutanoate:ferredoxin 2-oxidoreductase (CoA-propanoylating) | 2 H(+) + CO(2) + 2 reduced ferredoxin + propionyl-CoA(4-) <-> CoA + 2-oxobutanoate + 2 oxidized ferredoxin | intracellular | 1.2.7.1, 1.2.7.2 | HPKB_1039 or HPKB_1040 or HPKB_1041 or HPKB_1042 | -

Genes: HPKB_0657, HPKB_0786, HPKB_0922, HPKB_1012, HPKB_1013, HPKB_0407, HPKB_1039, HPKB_1040, HPKB_1041, HPKB_1042